Organism: Mus musculus
Category: Metabolite Pathway / Metabolic

Reactions and transport
1. NADH + Dihydroxyacetone phosphate + Hydrogen Ion => NAD + Glycerol 3-phosphate; catalyst: Glycerol-3-phosphate dehydrogenase [NAD(+)], cytoplasmic (Gpd1)
2. gamma-Linolenoyl-CoA + Glycerol 3-phosphate => Coenzyme A + LPA(18:3(6Z,9Z,12Z)/0:0); catalyst: Glycerol-3-phosphate acyltransferase 1, mitochondrial (Gpam)
3. Transport: LPA(18:3(6Z,9Z,12Z)/0:0) [Mitochondrial Outer Membrane] => LPA(18:3(6Z,9Z,12Z)/0:0) [Endoplasmic Reticulum Membrane]
4. Clupanodonoyl-CoA + LPA(18:3(6Z,9Z,12Z)/0:0) => Coenzyme A + PA(18:3(6Z,9Z,12Z)/22:5(7Z,10Z,13Z,16Z,19Z)); catalyst: 1-acyl-sn-glycerol-3-phosphate acyltransferase beta (Agpat2)
5. Water + PA(18:3(6Z,9Z,12Z)/22:5(7Z,10Z,13Z,16Z,19Z)) => DG(18:3(6Z,9Z,12Z)/22:5(7Z,10Z,13Z,16Z,19Z)/0:0) + Phosphate; catalyst: Phosphatidate phosphatase LPIN1 (Lpin1)
6. Nervonoyl-CoA + DG(18:3(6Z,9Z,12Z)/22:5(7Z,10Z,13Z,16Z,19Z)/0:0) => Coenzyme A + TG(18:3(6Z,9Z,12Z)/22:5(7Z,10Z,13Z,16Z,19Z)/24:1(15Z)); catalyst: Diacylglycerol O-acyltransferase 1 (Dgat1)

Linked pathways
Glycolysis via Dihydroxyacetone phosphate

Proteins
Diacylglycerol O-acyltransferase 1 (Dgat1, Q9Z2A7); Glycerol-3-phosphate acyltransferase 1, mitochondrial (Gpam, Q61586); Phosphatidate phosphatase LPIN1 (Lpin1, Q91ZP3); 1-acyl-sn-glycerol-3-phosphate acyltransferase beta (Agpat2, Q8K3K7); Glycerol-3-phosphate dehydrogenase [NAD(+)], cytoplasmic (Gpd1, P13707)

Metabolites
Clupanodonoyl-CoA; Coenzyme A; DG(18:3(6Z,9Z,12Z)/22:5(7Z,10Z,13Z,16Z,19Z)/0:0); Dihydroxyacetone phosphate; Glycerol 3-phosphate; Hydrogen Ion; LPA(18:3(6Z,9Z,12Z)/0:0); NAD; NADH; Nervonoyl-CoA; PA(18:3(6Z,9Z,12Z)/22:5(7Z,10Z,13Z,16Z,19Z)); Phosphate; TG(18:3(6Z,9Z,12Z)/22:5(7Z,10Z,13Z,16Z,19Z)/24:1(15Z)); Water; gamma-Linolenoyl-CoA

Description
A triglyceride (TG, triacylglycerol, TAG, or triacylglyceride) is an ester derived from glycerol and three fatty acids. Triglycerides are the main constituents of body fat in humans and other animals, as well as vegetable fat. They are also present in the blood to enable the bidirectional transference of adipose fat and blood glucose from the liver, and are a major component of human skin oils (Wikipedia). De novo biosynthesis of triglycerides is also known as the phosphatidic acid pathway, and it is mainly associated with the liver and adipose tissue. All membrane-localized enzymes are coloured dark green in the image. First, dihydroxyacetone phosphate (or glycerone phosphate) from glycolysis is used by the cytosolic enzyme glycerol-3-phosphate dehydrogenase [NAD(+)] to synthesize sn-glycerol 3-phosphate. Second, the mitochondrial outer membrane enzyme glycerol-3-phosphate acyltransferase esterifies an acyl-group to the sn-1 position of sn-glycerol 3-phosphate to form 1-acyl-sn-glycerol 3-phosphate (lysophosphatidic acid or LPA). The next three steps are localized to the endoplasmic reticulum membrane. The enzyme 1-acyl-sn-glycerol-3-phosphate acyltransferase converts LPA into phosphatidic acid (1,2-diacyl-sn-glycerol 3-phosphate) by esterifying an acyl-group to the sn-2 position of the glycerol backbone. Next, magnesium-dependent phosphatidate phosphatase catalyzes the conversion of phosphatidic acid into diacylglycerol. Last, the enzyme diacylglycerol O-acyltransferase synthesizes triacylglycerol from diacylglycerol and a fatty acyl-CoA.

References
PMID 8944226, PMID 3027100, PMID 3755721, PMID 3015943, PMID 11792863, PMID 11138012, PMID 16141072

Pathway: De Novo Triacylglycerol Biosynthesis TG(18:3(6Z,9Z,12Z)/22:5(7Z,10Z,13Z,16Z,19Z)/24:1(15Z)) (SMP0067064, PW068074)